Lipoic acid metabolism - Streptococcus agalactiae NGBS061
KEGG pathway sage00785
Organism: Streptococcus agalactiae NGBS061 (Prokaryotes > Bacteria > Bacilli > Streptococcus)
The steps and any description are KEGG's general ones. This genome's genes are matched to them by orthology.
Class: Metabolism > Metabolism of cofactors and vitamins

Pyruvate oxidation, pyruvate => acetyl-CoA (module M00307, complete in this genome)
1) Pyruvate + Thiamin diphosphate => 2-(alpha-Hydroxyethyl)thiamine diphosphate. Pyruvate + Thiamin diphosphate <=> 2-(alpha-Hydroxyethyl)thiamine diphosphate + CO2 (R00014, EC 1.2.4.1). Catalysed by pyruvate dehydrogenase E1 component subunit alpha: EN72_05125; pyruvate dehydrogenase E1 component subunit beta: EN72_05130.
2) 2-(alpha-Hydroxyethyl)thiamine diphosphate + Enzyme N6-(lipoyl)lysine <=> [Dihydrolipoyllysine-residue acetyltransferase] S-acetyldihydrolipoyllysine + Thiamin diphosphate (R03270, EC 1.2.4.1). Catalysed by pyruvate dehydrogenase E1 component subunit alpha: EN72_05125; pyruvate dehydrogenase E1 component subunit beta: EN72_05130.
3) [Dihydrolipoyllysine-residue acetyltransferase] S-acetyldihydrolipoyllysine => Acetyl-CoA + Enzyme N6-(dihydrolipoyl)lysine. Acetyl-CoA + Enzyme N6-(dihydrolipoyl)lysine <=> CoA + [Dihydrolipoyllysine-residue acetyltransferase] S-acetyldihydrolipoyllysine (R02569, EC 2.3.1.12). Catalysed by pyruvate dehydrogenase E2 component (dihydrolipoyllysine-residue acetyltransferase): EN72_05135.
- Alternative to steps 1-3: Pyruvate => Acetyl-CoA. Pyruvate + CoA + NAD+ <=> Acetyl-CoA + CO2 + NADH + H+ (R00209, EC 1.2.1.104). Catalysed by pyruvate dehydrogenase E1 component subunit alpha: EN72_05125; pyruvate dehydrogenase E1 component subunit beta: EN72_05130; dihydrolipoyl dehydrogenase: EN72_05140; pyruvate dehydrogenase E2 component (dihydrolipoyllysine-residue acetyltransferase): EN72_05135.
4) Enzyme N6-(dihydrolipoyl)lysine <=> Enzyme N6-(lipoyl)lysine. Enzyme N6-(dihydrolipoyl)lysine + NAD+ <=> Enzyme N6-(lipoyl)lysine + NADH + H+ (R07618, EC 1.8.1.4). Catalysed by dihydrolipoyl dehydrogenase: EN72_05140.

Further reactions
- Dihydrolipoylprotein => Enzyme N6-(dihydrolipoyl)lysine. Dihydrolipoylprotein + Lipoyl-carrier protein E2 <=> Glycine cleavage system H + Enzyme N6-(dihydrolipoyl)lysine (R12432, EC 2.3.1.204). Catalysed by lipoyl-[GcvH]:protein N-lipoyltransferase: EN72_05935.
- Dihydrolipoylprotein <=> Lipoylprotein. Dihydrolipoylprotein + NAD+ <=> Lipoylprotein + NADH + H+ (R03815, EC 1.8.1.4). Catalysed by dihydrolipoyl dehydrogenase: EN72_05140.
- (R)-Lipoate => Lipoyl-AMP. ATP + (R)-Lipoate <=> Diphosphate + Lipoyl-AMP (R07770, EC 6.3.1.20). Catalysed by lipoate---protein ligase: EN72_05145, EN72_05905.
- Octanoic acid => [Lipoyl-carrier protein E2]-N6-octanoyl-L-lysine. ATP + Octanoic acid + Lipoyl-carrier protein E2 <=> [Lipoyl-carrier protein E2]-N6-octanoyl-L-lysine + AMP + Diphosphate (R12429, EC 6.3.1.20). Catalysed by lipoate---protein ligase: EN72_05145, EN72_05905.
- (R)-Lipoate => Lipoylprotein. ATP + (R)-Lipoate + Glycine cleavage system H <=> Lipoylprotein + AMP + Diphosphate (R12433, EC 6.3.1.20). Catalysed by lipoate---protein ligase: EN72_05145, EN72_05905.
- Dihydrolipoate => Dihydrolipoyl-AMP. ATP + Dihydrolipoate <=> Dihydrolipoyl-AMP + Diphosphate (R12434). Catalysed by lipoate---protein ligase: EN72_05145, EN72_05905.
- (R)-Lipoate => Enzyme N6-(lipoyl)lysine. ATP + (R)-Lipoate + Lipoyl-carrier protein E2 <=> Enzyme N6-(lipoyl)lysine + AMP + Diphosphate (R12449, EC 6.3.1.20). Catalysed by lipoate---protein ligase: EN72_05145, EN72_05905.

Modules complete in this genome
- Pyruvate oxidation, pyruvate => acetyl-CoA (M00307)
